FNED7-bin-6 (celawson87/reverseEcology): Vitamin B6 metabolism
Organism: an organism or community that the file does not name
9 reactions and 7 genes.
The model file names no subsystems; reactions are grouped by the subsystem or pathway that their identifiers have in BiGG, VMH, KEGG or MetaCyc, so a group may be only a fragment of its pathway.

1. D-erythrose 4-phosphate:NAD+ oxidoreductase (rxn01331_c), EC 1.2.1.72
   H2O + NAD + D-Erythrose4-phosphate -> NADH + 2 H+ + 4-Phosphoerythronate  (cytosol)
   Genes: FNED7-bin-6_CDS_1678

2. ATP:pyridoxal 5'-phosphotransferase (rxn00124_c), EC 2.7.1.35
   ATP + Pyridoxal <-> ADP + Pyridoxal phosphate + H+  (cytosol)
   Genes: FNED7-bin-6_CDS_1875

3. O-Phospho-4-hydroxy-L-threonine phospho-lyase (adding water) (rxn03446_c), EC 4.2.3.1
   H2O + 4-(Phosphonooxy)-threonine -> Phosphate + 4-Hydroxy-L-threonine  (cytosol)
   Genes: FNED7-bin-6_CDS_1876

4. ATP pyridoxine 5 phosphotransferase (rxn01396_c), EC 2.7.1.-, 2.7.1.35
   ATP + Pyridoxol <-> ADP + H+ + Pyridoxine phosphate  (cytosol)
   Genes: FNED7-bin-6_CDS_1875

5. Pyridoxine 5-phosphate:oxygen oxidoreductase (deaminating) (rxn00209_c), EC 1.4.3.5
   O2 + Pyridoxine phosphate -> Pyridoxal phosphate + H2O2  (cytosol)
   Genes: FNED7-bin-6_CDS_1586

6. ATP:pyridoxal 5'-phosphotransferase (rxn01807_c), EC 2.7.1.35
   ATP + PM <-> ADP + H+ + Pyridoxamine phosphate  (cytosol)
   Genes: FNED7-bin-6_CDS_1875

7. Pyridoxamine-5'-phosphate:oxygen oxidoreductase (deaminating) (rxn00208_c), EC 1.4.3.5
   H2O + O2 + Pyridoxamine phosphate -> NH3 + Pyridoxal phosphate + H2O2  (cytosol)
   Genes: FNED7-bin-6_CDS_1586

8. Pyridoxal 5 phosphate synthase (rxn05144_c)
   L-Glutamine + Glyceraldehyde3-phosphate + D-Ribulose5-phosphate -> 3 H2O + Phosphate + Pyridoxal phosphate + L-Glutamate + H+  (cytosol)
   Genes: FNED7-bin-6_CDS_2529 or FNED7-bin-6_CDS_2530

9. O-Phospho-4-hydroxy-L-threonine:2-oxoglutarate aminotransferase (rxn03445_c), EC 2.6.1.52
   2-Oxoglutarate + 4-(Phosphonooxy)-threonine <-> L-Glutamate + 2-Oxo-3-hydroxy-4-phosphobutanoate  (cytosol)
   Genes: FNED7-bin-6_CDS_1587

Genes: FNED7-bin-6_CDS_1678, FNED7-bin-6_CDS_1586, FNED7-bin-6_CDS_1875, FNED7-bin-6_CDS_1876, FNED7-bin-6_CDS_2529, FNED7-bin-6_CDS_2530, FNED7-bin-6_CDS_1587